A KEGG organism pathway
Organism: Chlamydia trachomatis L2b/UCH-1/proctitis (Prokaryotes > Bacteria > Chlamydiota > Chlamydia)
The steps and any description are KEGG's general ones. This genome's genes are matched to them by orthology.

## Genes
  rpoB (CTLon_0563): DNA-directed RNA polymerase beta chain [K03043; EC 2.7.7.6]
  rpoC (CTLon_0562): DNA-directed RNA polymerase beta-prime chain [K03046; EC 2.7.7.6]
  rpoA (CTLon_0764): DNA-directed RNA polymerase alpha chain [K03040; EC 2.7.7.6]

Name of this pathway: RNA polymerase - Chlamydia trachomatis L2b/UCH-1/proctitis
KEGG pathway ctl03020
Class: Genetic Information Processing > Transcription
